Phenylpropanoid biosynthesis in Pseudocoprococcus catus GD/7
Subsystem of Coprococcus_catus_GD/7_SEED_model (LuisSoares/MMinte), a genome-scale metabolic model of Pseudocoprococcus catus GD/7. It holds 5 reactions and 3 genes.
The model file names no subsystems; reactions are grouped by the subsystem or pathway that their identifiers have in BiGG, VMH, KEGG or MetaCyc, so a group may be only a fragment of its pathway.

1. sinapoyl aldehyde:NAD oxidoreductase, EC 1.2.1.68
   H2O + NAD + Sinapaldehyde ⇌ NADH + 2 H+ + Sinapate  (cytosol_0)
   Genes: RefSeq.717962.3.FP929038.CDS.3324278.3325522.fwd or fig|717962.3.peg.3148

2. sinapoyl aldehyde:NADP oxidoreductase, EC 1.2.1.68
   H2O + NADP + Sinapaldehyde ⇌ NADPH + 2 H+ + Sinapate  (cytosol_0)
   Genes: RefSeq.717962.3.FP929038.CDS.3324278.3325522.fwd or fig|717962.3.peg.3148

3. S-adenosyl-L-methionine:isoeugenol O-methyltransferase, EC 2.1.1.146, 2.1.1.279
   S-Adenosyl-L-methionine + Isoeugenol ⇌ S-Adenosyl-homocysteine + H+ + Isomethyleugenol  (cytosol_0)
   Genes: fig|717962.3.peg.2313

4. Coniferyl aldehyde:NAD oxidoreductase, EC 1.2.1.68
   H2O + NAD + Ferulaldehyde ⇌ NADH + 2 H+ + Ferulate  (cytosol_0)
   Genes: RefSeq.717962.3.FP929038.CDS.3324278.3325522.fwd or fig|717962.3.peg.3148

5. Coniferyl aldehyde:NADP oxidoreductase, EC 1.2.1.68
   H2O + NADP + Ferulaldehyde ⇌ NADPH + 2 H+ + Ferulate  (cytosol_0)
   Genes: RefSeq.717962.3.FP929038.CDS.3324278.3325522.fwd or fig|717962.3.peg.3148

Genes: RefSeq.717962.3.FP929038.CDS.3324278.3325522.fwd, fig|717962.3.peg.3148, fig|717962.3.peg.2313